FNED7-bin-3_model_KBase_model (celawson87/reverseEcology): Glutathione metabolism
Organism: an organism or community that the file does not name
3 reactions and 11 genes.
The model file names no subsystems; reactions are grouped by the subsystem or pathway that their identifiers have in BiGG, VMH, KEGG or MetaCyc, so a group may be only a fragment of its pathway.

1. L cysteinylglycine dipeptidase, EC 3.4.11.1, 3.4.11.2, 3.4.11.23
   H2O + Cys-Gly ⇌ Glycine + L-Cysteine  (cytosol_0)
   Genes: ((FNED7-bin-3.genome.CDS.4292 or FNED7-bin-3.genome.CDS.4745)) or ((FNED7-bin-3.genome.CDS.3652 or FNED7-bin-3.genome.CDS.4734)) or ((FNED7-bin-3.genome.CDS.4157)) or ((FNED7-bin-3.genome.CDS.5061))

2. Glutathione:hydrogen-peroxide oxidoreductase, EC 1.11.1.9
   H2O2 + 2 GSH → 2 H2O + Oxidized glutathione  (cytosol_0)
   Genes: ((FNED7-bin-3.genome.CDS.3180)) or ((FNED7-bin-3.genome.CDS.3180))

3. Thiosulfate:thiol sulfurtransferase, EC 2.8.1.3
   2 GSH + H2S2O3 ⇌ H+ + Sulfite + Oxidized glutathione + H2S  (cytosol_0)
   Genes: FNED7-bin-3.genome.CDS.4536 or FNED7-bin-3.genome.CDS.5058 or FNED7-bin-3.genome.CDS.3583 or FNED7-bin-3.genome.CDS.4364

Genes: FNED7-bin-3.genome.CDS.4292, FNED7-bin-3.genome.CDS.4745, FNED7-bin-3.genome.CDS.3652, FNED7-bin-3.genome.CDS.4734, FNED7-bin-3.genome.CDS.4157, FNED7-bin-3.genome.CDS.5061, FNED7-bin-3.genome.CDS.3180, FNED7-bin-3.genome.CDS.4536, FNED7-bin-3.genome.CDS.5058, FNED7-bin-3.genome.CDS.3583, FNED7-bin-3.genome.CDS.4364